Path2Models BMID000000140558: Inositol phosphate metabolism
Organism: Thermomicrobium roseum (strain ATCC 27502 / DSM 5159 / P-2)
5 reactions and 5 genes.
The model assigns no subsystems; reactions are grouped by the KEGG pathway of their KEGG reaction, so a group may be only a fragment of its pathway. Arrows are two-way because the pipeline did not curate directions.

1. D-glyceraldehyde-3-phosphate aldose-ketose-isomerase (MNXR5115_i), EC 5.3.1.1
   glycerone phosphate <-> D-glyceraldehyde 3-phosphate  (intracellular)
   Genes: trd_0780 or MetaCyc_GI0S_773_MONOMER

2. 1D-myo-inositol-3-phosphate lyase (isomerizing) (MNXR60386_i), EC 5.5.1.4
   beta-D-glucose 6-phosphate(2-) <-> 1D-myo-inositol 3-phosphate(2-)  (intracellular)
   Genes: trd_0655

3. 1D-myo-Inositol 3-phosphate phosphohydrolase (MNXR3546_i), EC 3.1.3.25
   H2O + 1D-myo-inositol 3-phosphate(2-) <-> myo-inositol + phosphate  (intracellular)
   Genes: trd_0178

4. 1D-myo-Inositol 4-phosphate phosphohydrolase (MNXR3547_i), EC 3.1.3.25
   H2O + 1D-myo-inositol 4-phosphate(2-) <-> myo-inositol + phosphate  (intracellular)
   Genes: trd_0178

5. 1D-myo-Inositol 1-phosphate phosphohydrolase (MNXR3542_i), EC 3.1.3.25
   H2O + 1D-myo-inositol 1-phosphate(2-) <-> myo-inositol + phosphate  (intracellular)
   Genes: trd_0178 or MetaCyc_GI0S_176_MONOMER

Genes: trd_0780, MetaCyc_GI0S_773_MONOMER, trd_0178, trd_0655, MetaCyc_GI0S_176_MONOMER